One subsystem of allComparisonData (diCenzo-GC/Tn-Core), a genome-scale metabolic model of an organism or community that the file does not name: 18 reactions and 8 genes.
The model file names no subsystems; reactions are grouped by the subsystem or pathway that their identifiers have in BiGG, VMH, KEGG or MetaCyc, so a group may be only a fragment of its pathway.

- HMA + UDP-N-acetylglucosamine -> ACP + UDP-3-O-(beta-hydroxymyristoyl)-N-acetylglucosamine in the cytosol. 3 Hydroxytetradecanoly acyl carrier protein UDP N acetyl (EC 2.3.1.129), encoded by smc02091. PROTEIN_ASSOCIATION:lpxA;KEGG_RID:R04567;PROTEIN_CLASS:2.3.1.129
- H2O + UDP-3-O-(beta-hydroxymyristoyl)-N-acetylglucosamine <-> Acetate + UDP-3-O-(beta-hydroxymyristoyl)-D-glucosamine in the cytosol. UDP-3-O-acetylglucosamine deacetylase (EC 3.5.1.108), encoded by smc01875. PROTEIN_ASSOCIATION:lpxC;KEGG_RID:R04587;PROTEIN_CLASS:3.5.1.-
- HMA + UDP-3-O-(beta-hydroxymyristoyl)-D-glucosamine -> H+ + ACP + UDP-2,3-bis(3-hydroxytetradecanoyl)glucosamine in the cytosol. UDP-3-O-(3-hydroxymyristoyl)glucosamine acyltransferase (EC 2.3.1.191), encoded by smc02093. PROTEIN_ASSOCIATION:lpxD;KEGG_RID:R04550;PROTEIN_CLASS:2.3.1.-
- Lipid X + UDP-2,3-bis(3-hydroxytetradecanoyl)glucosamine <-> UDP + Lipid A disaccharide in the cytosol. UDP-2,3-bis(3-hydroxytetradecanoyl)-beta-D-glucosamine:2,3-bis-(3- (EC 2.4.1.182), encoded by smc02089. PROTEIN_ASSOCIATION:lpxB;KEGG_RID:R04606;PROTEIN_CLASS:2.4.1.182
- ATP + Lipid A disaccharide <-> ADP + Lipid IV(A) in the cytosol. ATP:2,3,2',3'-tetrakis(3-hydroxytetradecanoyl)-D-glucosaminyl-beta- (EC 2.7.1.130), encoded by smc00892. PROTEIN_ASSOCIATION:lpxK;KEGG_RID:R04657;PROTEIN_CLASS:2.7.1.130
- CMP-KDO + Lipid IV(A) -> CMP + KDO-lipid IV(A) in the cytosol. 3-deoxy-D-manno-octulosonic acid transferase (EC 2.4.99.12), encoded by unknown gene. PROTEIN_ASSOCIATION:Unknown;KEGG_RID:R04658;PROTEIN_CLASS:2.-.-.-
- CMP-KDO + KDO-lipid IV(A) -> CMP + kdo2-lipid iva in the cytosol. 3-deoxy-D-manno-octulosonic acid transferase (EC 2.4.99.13), encoded by unknown gene. PROTEIN_ASSOCIATION:Unknown;KEGG_RID:R05074;PROTEIN_CLASS:2.-.-.-
- Dodecanoyl-ACP + kdo2-lipid iva -> ACP + Lauroyl-KDO2-lipid IV(A) in the cytosol. Endotoxin Synthesis (lauroyl transferase) (EC 2.3.1.-, 2.3.1.241), encoded by smc04268. PROTEIN_ASSOCIATION:msbB;KEGG_RID:R05146;PROTEIN_CLASS:2.3.1.-
- Lauroyl-KDO2-lipid IV(A) + Myristoyl-ACP -> ACP + kdo2-lipid a in the cytosol. Endotoxin Synthesis (myristoyl transferase) (EC 2.3.1.-), encoded by unknown gene. PROTEIN_ASSOCIATION:Unknown;KEGG_RID:R05075;PROTEIN_CLASS:2.3.1.-
- H2O + UDP-2,3-bis(3-hydroxytetradecanoyl)glucosamine -> UMP + Lipid X in the cytosol. UDP-2,3-bis(3-hydroxytetradecanoyl)glucosamine diphosphatase (EC 3.6.1.54), encoded by unknown gene. PROTEIN_ASSOCIATION:Unknown;KEGG_RID:R04549;PROTEIN_CLASS:3.6.1.-
- H2O + Phosphoenolpyruvate + D-Arabinose5-phosphate -> H+ + Phosphate + 3-Deoxy-D-manno-octulosonate8-phosphate in the cytosol. 2-Dehydro-3-deoxy-D-octonate-8-phosphate (EC 2.5.1.55, 4.1.2.16), encoded by smc01027. PROTEIN_ASSOCIATION:kdsA;KEGG_RID:R03254;PROTEIN_CLASS:2.5.1.55
- H2O + 3-Deoxy-D-manno-octulosonate8-phosphate -> H+ + Phosphate + KDO in the cytosol. 3-Deoxy-D-manno-octulosonate-8-phosphate 8-phosphohydrolase (EC 3.1.3.45), encoded by unknown gene. PROTEIN_ASSOCIATION:Unknown;KEGG_RID:R03350;PROTEIN_CLASS:3.1.3.45
- CTP + KDO -> PPi + CMP-KDO in the cytosol. CTP:3-deoxy-D-manno-octulosonate cytidylyltransferase (EC 2.7.7.38), encoded by smc02898. PROTEIN_ASSOCIATION:kdsB;KEGG_RID:R03351;PROTEIN_CLASS:2.7.7.38
- Sedoheptulose7-phosphate -> D-Glycero-D-manno-heptose7-phosphate in the cytosol. sedoheptulose 7-phosphate isomerase (EC 5.3.1.28), encoded by unknown gene. PROTEIN_ASSOCIATION:Unknown;KEGG_RID:R05645;PROTEIN_CLASS:5.-.-.-
- ATP + D-Glycero-D-manno-heptose7-phosphate -> ADP + D-Glycero-D-manno-heptose1-7-bisphosphate in the cytosol. D-glycero-D-manno-heptose 7-phosphate kinase (EC 2.7.1.167), encoded by unknown gene. PROTEIN_ASSOCIATION:Unknown;KEGG_RID:R05646;PROTEIN_CLASS:2.7.-.-
- H2O + D-Glycero-D-manno-heptose1-7-bisphosphate -> H+ + Phosphate + D-Glycero-D-manno-heptose1-phosphate in the cytosol. D-glycero-D-manno-heptose 1,7-bisphosphate phosphatase (EC 3.1.3.82), encoded by unknown gene. PROTEIN_ASSOCIATION:Unknown;KEGG_RID:R05647;PROTEIN_CLASS:3.1.-.-
- ATP + D-Glycero-D-manno-heptose1-phosphate -> PPi + ADP-D-glycero-D-manno-heptose in the cytosol. D-glycero-D-manno-hepose 1-phosphate adenyltransferase (EC 2.7.7.70), encoded by unknown gene. PROTEIN_ASSOCIATION:Unknown;KEGG_RID:R05644;PROTEIN_CLASS:2.7.-.-
- ADP-D-glycero-D-manno-heptose -> ADP-L-glycero-D-manno-heptose in the cytosol. ADP-D-glycero-D-manno-heptose 6-epimerase (EC 5.1.3.20), encoded by unknown gene. PROTEIN_ASSOCIATION:Unknown;KEGG_RID:R05176;PROTEIN_CLASS:5.1.3.20

Subsystem: Lipopolysaccharide biosynthesis